# NAD Salvage (SMP0406881)

Organism: Escherichia albertii KF1
Category: Metabolite Pathway / Metabolic
Propagated by homology from SMP0000850

## Description
NAD molecules have a relatively short half-life. NAD can be degraded by enzymes, and the degraded NAD molecule can be recouped by NAD salvage cycles. NAD salvage cycles can be used for recycling degraded NAD products such as nicotinamide and nicotinamide D-ribonucleotide. NAD salvage cycles can also be used for absorption of exogenous NAD+. NAD reacts spontaneously with water resulting in the release of hydrogen ion, AMP and beta-nicotinamide D-ribonucleotide. This enzyme can either interact spontaneously with water resulting in the release of D-ribofuranose 5-phosphate, hydrogen ion and Nacinamide. On the other hand beta-nicotinamide D-ribonucleotide can also react with water through NMN amidohydrolase resulting in ammonium, and Nicotinate beta-D-ribonucleotide. Also it can interact with water spontaneously resulting in the release of phosphate resulting in a Nicotinamide riboside. Niacinamide interacts with water through a nicotinamidase resulting in a release of ammonium and nicotinic acid. Nicotinic acid interacts with water and phosphoribosyl pyrophosphate through an ATP driven nicotinate phosphoribosyltransferase resulting in the release of ADP, pyrophosphate and phosphate and nicotinate beta-D-ribonucleotide. Nicotinamide riboside interacts with an ATP driven NadR DNA-binding transcriptional repressor and NMN adenylyltransferase (Escherichia coli) resulting in a ADP, hydrogen ion and beta-nicotinamide D-ribonucleotide. The latter interacts with ATP and hydrogen ions through NadR DNA-binding transcriptional repressor and NMN adenylyltransferase resulting in pyrophosphate and NAD. Nicotinate beta-D-ribonucleotide is adenylated through the interaction with ATP and a hydrogen ion through a nicotinate-mononucleotide adenylyltransferase resulting in pyrophosphate and Nicotinic acid adenine dinucleotide. Nicotinic acid adenine dinucleotide interacts with L-glutamine and water through an ATP driven NAD synthease, NH3-dependent resulting in AMP, pyrophosphate, hydrogen ion, L-glutamic acid and NAD.